AGORA2 Staphylococcus aureus M0584: Galactose metabolism
Organism: Staphylococcus aureus M0584
9 reactions and 6 genes.

reaction | equation | compartment | EC | gene rule | PMID
6PGALSZ: 6-phospho-beta-galactosidase | Water + Lactose 6-phosphate <-> 6-Phospho-D-galactose + D-glucose | cytosol | 3.2.1.85 | - | -
6PGALSZ2i: 6-phospho-beta-galactosidase | Water + Lactose 6-phosphate <-> 6-Phospho-D-galactose + beta D-glucose | cytosol | 3.2.1.85 | UIM_RS14870 | -
GAL6PI: galactose-6-phosphate isomerase | 6-Phospho-D-galactose <-> D-Tagatose 6-phosphate | cytosol | 5.3.1.26 | - | -
GLTPD: Galactitol-1-phosphate dehydrogenase | Galactitol 1-phosphate + Nicotinamide adenine dinucleotide <-> proton + Nicotinamide adenine dinucleotide - reduced + D-Tagatose 6-phosphate | cytosol | 1.1.1.251 | UIM_RS05085 | -
GALK: Galactokinase | ATP + D-Galactose -> ADP + D-galactopyranose 1-phosphate + proton | cytosol | 2.7.1.6 | - | -
UGLT: UDPglucose-Hexose-1-Phosphate Uridylyltransferase | D-galactopyranose 1-phosphate + UDPglucose <-> D-Glucose 1-phosphate + UDP-D-galactose(2-) | cytosol | 2.7.7.12 | - | -
GALU: UTP-Glucose-1-Phosphate Uridylyltransferase | D-Glucose 1-phosphate + proton + UTP <-> Diphosphate + UDPglucose | cytosol | 2.7.7.9 | UIM_RS16360 | -
UDPG4E: UDPglucose 4-Epimerase | UDPglucose <-> UDP-D-galactose(2-) | cytosol | 5.1.3.2 | UIM_RS04665 or UIM_RS04490 | -
TGBPA: Tagatose-bisphosphate aldolase | D-Tagatose 1,6-biphosphate <-> Dihydroxyacetone phosphate + Glyceraldehyde 3-phosphate | cytosol | 4.1.2.40 | UIM_RS14885 | -

Genes: UIM_RS14870, UIM_RS16360, UIM_RS05085, UIM_RS14885, UIM_RS04665, UIM_RS04490